KBase model GCF_000008545.1: Amino sugar and nucleotide sugar metabolism
Organism: Thermotoga maritima MSB8
11 reactions and 10 genes.
The model file names no subsystems; reactions are grouped by the subsystem or pathway that their identifiers have in BiGG, VMH, KEGG or MetaCyc, so a group may be only a fragment of its pathway.

reaction | equation | compartment | EC | gene rule | PMID
rxn01484_c0: N-Acetyl-D-glucosamine-6-phosphate amidohydrolase | H2O + N-Acetyl-D-glucosamine 6-phosphate <=> Acetate + D-Glucosamine phosphate | cytosol | 3.5.1.25 | TM0814 | -
rxn00552_c0: D-glucosamine-6-phosphate aminohydrolase (ketol isomerizing) | H2O + D-Glucosamine phosphate => NH3 + D-fructose-6-phosphate | cytosol | 3.5.99.6 | TM0813 | -
rxn01485_c0: D-Glucosamine 1-phosphate 1,6-phosphomutase | D-Glucosamine1-phosphate <=> D-Glucosamine phosphate | cytosol | 5.4.2.10 | TM0184 | -
rxn02285_c0: UDP-N-acetylmuramate:NADP+ oxidoreductase | NADP + UDP-MurNAc <=> NADPH + H+ + UDP-N-acetylglucosamine enolpyruvate | cytosol | 1.1.1.158, 1.3.1.98 | TM1714 | -
rxn00461_c0: Phosphoenolpyruvate:UDP-N-acetyl-D-glucosamine 1-carboxyvinyl-transferase | UDP-N-acetylglucosamine + Phosphoenolpyruvate <=> Phosphate + UDP-N-acetylglucosamine enolpyruvate | cytosol | 2.5.1.7 | TM0108 | -
rxn00016_c0: chitobiose N-acetylglucosaminohydrolase | H2O + Chitobiose => 2 N-Acetyl-D-glucosamine | cytosol | 3.2.1.52 | TM0809 | -
rxn03638_c0: Acetyl-CoA:D-glucosamine-1-phosphate N-acetyltransferase | Acetyl-CoA + D-Glucosamine1-phosphate => CoA + H+ + N-Acetyl-D-glucosamine1-phosphate | cytosol | 2.3.1.157 | TM1629 | -
rxn00293_c0: UTP:N-acetyl-alpha-D-glucosamine-1-phosphate uridylyltransferase | UTP + N-Acetyl-D-glucosamine1-phosphate <=> PPi + UDP-N-acetylglucosamine | cytosol | 2.7.7.23 | TM1629 | -
rxn00292_c0: UDP-N-acetyl-D-glucosamine 2-epimerase | H2O + UDP-N-acetylglucosamine => UDP + N-Acetyl-D-mannosamine | cytosol | 3.2.1.183, 5.1.3.14 | TM1034 | -
rxn00295_c0: UDP-N-acetyl-D-glucosamine 4-epimerase | UDP-N-acetylglucosamine <=> UDP-N-acetyl-D-galactosamine | cytosol | 5.1.3.2, 5.1.3.7 | TM0630 and TM0509 | -
rxn00297_c0: UDP-N-acetyl-D-glucosamine 2-epimerase | UDP-N-acetylglucosamine <=> UDP-N-acetyl-D-mannosamine | cytosol | 5.1.3.14 | TM1034 | -

Genes: TM1034, TM0630, TM0509, TM0814, TM0813, TM1714, TM0108, TM0809, TM1629, TM0184